# Methane metabolism - Bacillus thuringiensis Al Hakam
KEGG pathway btl00680
Organism: Bacillus thuringiensis Al Hakam (Prokaryotes > Bacteria > Bacilli > Bacillus)
The steps and any description are KEGG's general ones. This genome's genes are matched to them by orthology.
Class: Metabolism > Energy metabolism

Methane is metabolized principally by methanotrophs and methanogens in the global carbon cycle. Methanotrophs consume methane as the only source of carbon, while methanogens produce methane as a metabolic byproduct. Methylotrophs, which are microorganisms that can obtain energy for growth by oxidizing one-carbon compounds, such as methanol and methane, are situated between methanotrophs and methanogens. Methanogens can obtain energy for growth by converting a limited number of substrates to methane under anaerobic conditions. Three types of methanogenic pathways are known: CO2 to methane, methanol to methane, and acetate to methane. Methanogens use 2-mercaptoethanesulfonate (CoM; coenzyme M) as the terminal methyl carrier in methanogenesis and have four enzymes for CoM biosynthesis. Coenzyme B-Coenzyme M heterodisulfide reductase (Hdr), requiring for the final reaction steps of methanogenic pathway, is divided into two types: cytoplasmic HdrABC in most methanogens and membrane-bound HdrED in Methanosarcina species. In methanotrophs and methyltrophs methane is oxidized to form formaldehyde, which is at the diverging point for further oxidation to CO2 for energy source and assimilation for biosynthesis. There are three pathways that convert formaldehyde to C2 or C3 compounds: serine pathway, ribulose monophosphate pathway, and xylulose monophosphate pathway. The first two pathways are found in prokaryotes and the third is found in yeast. As a special case of methylotrophs, various amines can be used as carbon sources in trimethylamine metabolism.

Serine biosynthesis, glycerate-3P => serine (module M00020, partly present)
1. 3-Phospho-D-glycerate => 3-Phosphonooxypyruvate. 3-Phospho-D-glycerate + NAD+ <=> 3-Phosphonooxypyruvate + NADH + H+ (R01513, EC 1.1.1.95). Catalysed by D-3-phosphoglycerate dehydrogenase / 2-oxoglutarate reductase: serA (BALH_2945).
2. 3-Phosphonooxypyruvate => O-Phospho-L-serine. O-Phospho-L-serine + 2-Oxoglutarate <=> 3-Phosphonooxypyruvate + L-Glutamate (R04173, EC 2.6.1.52). Catalysed by phosphoserine aminotransferase: BALH_2946.
3. O-Phospho-L-serine => L-Serine. Reaction R00582. No gene is listed for this step.

Formaldehyde assimilation, ribulose monophosphate pathway (module M00345, partly present)
1. D-Ribulose 5-phosphate + Formaldehyde => D-arabino-Hex-3-ulose 6-phosphate. Reaction R05338. No gene is listed for this step.
2. D-arabino-Hex-3-ulose 6-phosphate => D-Fructose 6-phosphate. Reaction R05339. No gene is listed for this step.
3. D-Fructose 6-phosphate => D-Fructose 1,6-bisphosphate. ATP + D-Fructose 6-phosphate <=> ADP + D-Fructose 1,6-bisphosphate (R00756, EC 2.7.1.11). Catalysed by 6-phosphofructokinase 1: pfk (BALH_4182).
4. D-Fructose 1,6-bisphosphate <=> D-Glyceraldehyde 3-phosphate. D-Fructose 1,6-bisphosphate <=> Glycerone phosphate + D-Glyceraldehyde 3-phosphate (R01068, EC 4.1.2.13). Catalysed by fructose-bisphosphate aldolase, class II: fbaA (BALH_2262), BALH_4833.

Further reactions
- Glycine => L-Serine. 5,10-Methylenetetrahydrofolate + Glycine + H2O <=> Tetrahydrofolate + L-Serine (R00945, EC 2.1.2.1). Catalysed by glycine hydroxymethyltransferase: glyA (BALH_4816).
- 2-Phospho-D-glycerate <=> Phosphoenolpyruvate. 2-Phospho-D-glycerate <=> Phosphoenolpyruvate + H2O (R00658, EC 4.2.1.11). Catalysed by enolase 1/2/3: eno (BALH_4627).
- Oxaloacetate => (S)-Malate. (S)-Malate + NAD+ <=> Oxaloacetate + NADH + H+ (R00342, EC 1.1.1.37). Catalysed by malate dehydrogenase: mdh (BALH_4176).
- Acetate <=> Acetyl phosphate. ATP + Acetate <=> ADP + Acetyl phosphate (R00315, EC 2.7.2.1). Catalysed by acetate kinase: ackA (BALH_4215).
- Acetyl phosphate <=> Acetyl-CoA. Acetyl-CoA + Orthophosphate <=> CoA + Acetyl phosphate (R00230, EC 2.3.1.8). Catalysed by phosphate acetyltransferase: pta (BALH_4886).
- Acetate <=> Acetyl-CoA. ATP + Acetate + CoA <=> AMP + Diphosphate + Acetyl-CoA (R00235, EC 6.2.1.1). Catalysed by acetyl-CoA synthetase: acs (BALH_2294), acsA (BALH_4223), acsA (BALH_4242).
- (2R)-3-Sulfolactate => 3-Sulfopyruvate. (2R)-3-Sulfolactate + NAD+ <=> 3-Sulfopyruvate + NADH + H+ (R07136, EC 1.1.1.37). Catalysed by malate dehydrogenase: mdh.
- D-Fructose 1,6-bisphosphate => D-Fructose 6-phosphate. D-Fructose 1,6-bisphosphate + H2O <=> D-Fructose 6-phosphate + Orthophosphate (R00762, EC 3.1.3.11). Catalysed by fructose-1,6-bisphosphatase II: fbp (BALH_4495), fbp (BALH_4831).
- L-Serine => 5,10-Methylenetetrahydromethanopterin. L-Serine + 5,6,7,8-Tetrahydromethanopterin <=> 5,10-Methylenetetrahydromethanopterin + Glycine + H2O (R09099, EC 2.1.2.1). Catalysed by glycine hydroxymethyltransferase: glyA.
- 2-Phospho-D-glycerate <=> 3-Phospho-D-glycerate (R01518, EC 5.4.2.11, 5.4.2.12). Catalysed by 2,3-bisphosphoglycerate-dependent phosphoglycerate mutase: gpm (BALH_1534), BALH_1847, BALH_2240, pgm (BALH_3375), gpmA (BALH_4502); 2,3-bisphosphoglycerate-independent phosphoglycerate mutase: gpmI (BALH_4628).
- Formate => CO2. Formate + NAD+ <=> H+ + CO2 + NADH (R00519, EC 1.17.1.9). Catalysed by formate dehydrogenase major subunit: fdhF (BALH_0529), BALH_3212.
- S-(Hydroxymethyl)glutathione => S-Formylglutathione. S-(Hydroxymethyl)glutathione + NAD+ <=> S-Formylglutathione + NADH + H+ (R06983, EC 1.1.1.284). Catalysed by S-(hydroxymethyl)glutathione dehydrogenase / alcohol dehydrogenase: BALH_2794.

Compounds on the reference map, across all species
CO2; Pyruvate; Acetyl-CoA; Acetate; Oxaloacetate; Glycine; Glyoxylate; Formate; L-Serine; Formaldehyde; Phosphoenolpyruvate; L-Tyrosine; D-Fructose 6-phosphate; Tetrahydrofolate; Glycerone phosphate; D-Glyceraldehyde 3-phosphate; Methanol; 5,10-Methylenetetrahydrofolate; (S)-Malate; Hydroxypyruvate; Glycerone; 3-Phospho-D-glycerate; D-Ribulose 5-phosphate; Methylamine; Acetyl phosphate; D-Xylulose 5-phosphate; CO; D-Glycerate; 2-Oxoadipate; D-Fructose 1,6-bisphosphate; Tyramine; Dimethylamine; Trimethylamine; Sulfoacetaldehyde; 2-Phospho-D-glycerate; Methanofuran; Coenzyme F420; Formylmethanofuran; O-Phospho-L-serine; S-Formylglutathione; N-Methyl-L-glutamate; Reduced coenzyme F420; Trimethylamine N-oxide; 5,6,7,8-Tetrahydromethanopterin; 5-Formyl-5,6,7,8-tetrahydromethanopterin; Methane; 3-Phosphonooxypyruvate; Coenzyme M; 2-(Methylthio)ethanesulfonate; 5,10-Methenyltetrahydromethanopterin; L-Malyl-CoA; 5,10-Methylenetetrahydromethanopterin; 5-Methyl-5,6,7,8-tetrahydromethanopterin; Coenzyme B; 5-Amino-6-(1-D-ribitylamino)uracil; Coenzyme M 7-mercaptoheptanoylthreonine-phosphate heterodisulfide; 3-Sulfopyruvate; D-arabino-Hex-3-ulose 6-phosphate; (2R)-O-Phospho-3-sulfolactate; (2R)-3-Sulfolactate; S-(Hydroxymethyl)glutathione; (R)-(Homo)2-citrate; 2-Oxopimelate; 2-Oxosuberate; 7-Oxoheptanoic acid; 7-Mercaptoheptanoic acid; 7-Mercaptoheptanoylthreonine; (-)-threo-Iso(homo)2-citrate; (R)-(Homo)3-citrate; (-)-threo-Iso(homo)3-citrate; 5-Methyl-H4SPT; Tetrahydrosarcinapterin; Coenzyme F420-3; Coenzyme F420-1; Coenzyme F420-0; 7,8-Didemethyl-8-hydroxy-5-deazariboflavin; (2S)-Lactyl-2-diphospho-5'-guanosine; (2S)-2-Phospholactate; cis-(Homo)2-aconitate; cis-(Homo)3-aconitate; gamma-Glutamyltyramine; (5-Formylfuran-3-yl)methyl phosphate; [5-(Aminomethyl)furan-3-yl]methyl phosphate; [5-(Aminomethyl)furan-3-yl]methyl diphosphate; (4-{4-[2-(gamma-L-Glutamylamino)ethyl]phenoxymethyl}furan-2-yl)methanamine; 5-Amino-5-(4-hydroxybenzyl)-6-(D-ribitylimino)-5,6-dihydrouracil; Dehydro coenzyme F420-0; Enolpyruvoyl-2-diphospho-5'-guanosine

Related pathways
- Glycolysis / Gluconeogenesis; Pentose phosphate pathway; Glycine, serine and threonine metabolism; Lysine biosynthesis; Glyoxylate and dicarboxylate metabolism; Other carbon fixation pathways; Riboflavin metabolism; Folate biosynthesis; Nitrogen metabolism; Sulfur metabolism
